Path2Models BMID000000142326: Penicillin and cephalosporin biosynthesis
Organism: Natronococcus occultus SP4
1 reaction and 1 gene.
The model assigns no subsystems; reactions are grouped by the KEGG pathway of their KEGG reaction, so a group may be only a fragment of its pathway. Arrows are two-way because the pipeline did not curate directions.

reaction | equation | compartment | EC | gene rule | PMID
MNXR56509_i: Penicillin amidohydrolase | H2O + penicillin <=> 6-aminopenicillanic acid zwitterion + fatty acid anion | intracellular | 3.5.1.11 | NATOC_RS07020 [Natoc_1471] | -